Cell wall biosynthesis in Bacteroides vulgatus ERR2221256
Subsystem of AGORA2 Bacteroides vulgatus ERR2221256, a genome-scale metabolic model of Bacteroides vulgatus ERR2221256, version 2.01. It holds 38 reactions and 15 genes.

1. glucosamine-1-phosphate N-acetyltransferase, EC 2.3.1.157
   Acetyl-CoA + D-Glucosamine 1-phosphate → N-Acetyl-D-glucosamine 1-phosphate + CoA + H+  (cytosol)

2. glutamine synthetase (uaaAgld), EC 6.3.1.2
   ATP + Ammonium + Undecaprenyl-diphospho-N-acetylmuramoyl-(N-acetylglucosamine)-L-alanyl-D-glutamyl-L-lysyl-D-alanyl-D-alanine → ADP + H+ + phosphate + Undecaprenyl-diphospho-N-acetylmuramoyl-(N-acetylglucosamine)-L-alanyl-D-glutaminyl-L-lysyl-D-alanyl-D-alanine  (cytosol)
   Genes: ERR2221256.contigs.RAST.CDS.1433

3. phosphoglucosamine mutase, EC 5.4.2.10
   D-Glucosamine 1-phosphate ⇌ D-Glucosamine 6-phosphate  (cytosol)
   Genes: ERR2221256.contigs.RAST.CDS.1863

4. Polyglycerol-phosphate alpha-glucosyltransferase
   Prenol-45n teichoic acid + 45 UDPglucose ⇌ 45 H+ + Prenol-45n teichoic acid-glucose substituted + 45 UDP  (cytosol)
   Genes: ERR2221256.contigs.RAST.CDS.4359

5. DTDP-4-Dehydrorhamnose 3, 5-Epimerase, EC 5.1.3.13
   dTDP-4-dehydro-6-deoxy-alpha-D-glucose(2-) → dTDP-4-dehydro-6-deoxy-L-mannose(2-)  (cytosol)
   Genes: ERR2221256.contigs.RAST.CDS.2802 or ERR2221256.contigs.RAST.CDS.4380

6. Myristoyl-lipoteichoic acid synthesis n=24 linked glucose substituted
   Myristoyllipoteichoic acid (n=24), linked, unsubstituted + 24 UDPglucose ⇌ 24 H+ + Myristoyllipoteichoic acid (n=24), linked, glucose substituted + 24 UDP  (cytosol)
   Genes: ERR2221256.contigs.RAST.CDS.4359

7. Palmitoyl-lipoteichoic acid synthesis n=24 linked glucose substituted
   Palmitoyllipoteichoic acid (n=24), linked, unsubstituted + 24 UDPglucose ⇌ 24 H+ + Palmitoyllipoteichoic acid (n=24), linked, glucose substituted + 24 UDP  (cytosol)
   Genes: ERR2221256.contigs.RAST.CDS.4359

8. Stearoyl-lipoteichoic acsd synthesis n=24 linked glucose substituted
   Stearoyllipoteichoic acid (n=24), linked, unsubstituted + 24 UDPglucose ⇌ 24 H+ + Stearoyllipoteichoic acid (n=24), linked, glucose substituted + 24 UDP  (cytosol)
   Genes: ERR2221256.contigs.RAST.CDS.4359

9. Anteisopentadecanoyl-lipoteichoic acid synthesis n=24 linked glucose substituted
   Anteisopentadecanoyllipoteichoic acid (n=24), linked, unsubstituted + 24 UDPglucose ⇌ Anteisopentadecanoyllipoteichoic acid (n=24), linked, glucose substituted + 24 H+ + 24 UDP  (cytosol)
   Genes: ERR2221256.contigs.RAST.CDS.4359

10. Anteisoheptadecanoyl-lipoteichoic acid synthesis n=24 linked glucose substituted
   Anteisoheptadecanoyllipoteichoic acid (n=24), linked, unsubstituted + 24 UDPglucose ⇌ Anteisoheptadecanoyllipoteichoic acid (n=24), linked, glucose substituted + 24 H+ + 24 UDP  (cytosol)
   Genes: ERR2221256.contigs.RAST.CDS.4359

11. Isotetradecanoyl-lipoteichoic acid synthesis n=24 linked glucose substituted
   Isotetradecanoyllipoteichoic acid (n=24), linked, unsubstituted + 24 UDPglucose ⇌ 24 H+ + Isotetradecanoyllipoteichoic acid (n=24), linked, glucose substituted + 24 UDP  (cytosol)
   Genes: ERR2221256.contigs.RAST.CDS.4359

12. Isopentadecanoyl-lipoteichoic acid synthesis n=24 linked glucose substituted
   Isopentadecanoyllipoteichoic acid (n=24), linked, unsubstituted + 24 UDPglucose ⇌ 24 H+ + Isopentadecanoyllipoteichoic acid (n=24), linked, glucose substituted + 24 UDP  (cytosol)
   Genes: ERR2221256.contigs.RAST.CDS.4359

13. Isohexadecanoyl-lipoteichoic acid synthesis n=24 linked glucose substituted
   Isohexadecanoyllipoteichoic acid (n=24), linked, unsubstituted + 24 UDPglucose ⇌ 24 H+ + Isohexadecanoyllipoteichoic acid (n=24), linked, glucose substituted + 24 UDP  (cytosol)
   Genes: ERR2221256.contigs.RAST.CDS.4359

14. Isoheptadecanoyl-lipoteichoic acid synthesis n=24 linked glucose substituted
   Isoheptadecanoyllipoteichoic acid (n=24), linked, unsubstituted + 24 UDPglucose ⇌ 24 H+ + Isoheptadecanoyllipoteichoic acid (n=24), linked, glucose substituted + 24 UDP  (cytosol)
   Genes: ERR2221256.contigs.RAST.CDS.4359

15. myristoyl-lipoteichoic acid synthesis (n=24), linked, N-acetylglucosamine substituted, EC 2.7.8.-
   Myristoyllipoteichoic acid (n=24), linked, unsubstituted + 24 UDP-N-acetyl-alpha-D-glucosamine(2-) ⇌ 24 H+ + Myristoyllipoteichoic acid (n=24), linked, N-acetyl-D-glucosamine + 24 UDP  (cytosol)
   Genes: ERR2221256.contigs.RAST.CDS.2327

16. palmitoyl-lipoteichoic acid synthesis (n=24), linked, N-acetylglucosamine substituted, EC 2.7.8.-
   Palmitoyllipoteichoic acid (n=24), linked, unsubstituted + 24 UDP-N-acetyl-alpha-D-glucosamine(2-) ⇌ 24 H+ + Palmitoyllipoteichoic acid (n=24), linked, N-acetyl-D-glucosamine + 24 UDP  (cytosol)
   Genes: ERR2221256.contigs.RAST.CDS.2327

17. stearoyl-lipoteichoic acid synthesis (n=24), linked, N-acetylglucosamine substituted, EC 2.7.8.-
   Stearoyllipoteichoic acid (n=24), linked, unsubstituted + 24 UDP-N-acetyl-alpha-D-glucosamine(2-) ⇌ 24 H+ + Stearoyllipoteichoic acid (n=24), linked, N-acetyl-D-glucosamine + 24 UDP  (cytosol)
   Genes: ERR2221256.contigs.RAST.CDS.2327

18. anteisopentadecanoyl-lipoteichoic acid synthesis (n=24), linked, N-acetylglucosamine substituted, EC 2.7.8.-
   Anteisopentadecanoyllipoteichoic acid (n=24), linked, unsubstituted + 24 UDP-N-acetyl-alpha-D-glucosamine(2-) ⇌ Anteisopentadecanoyllipoteichoic acid (n=24), linked, N-acetyl-D-glucosamine + 24 H+ + 24 UDP  (cytosol)
   Genes: ERR2221256.contigs.RAST.CDS.2327

19. anteisoheptadecanoyl-lipoteichoic acid synthesis (n=24), linked, N-acetylglucosamine substituted, EC 2.7.8.-
   Anteisoheptadecanoyllipoteichoic acid (n=24), linked, unsubstituted + 24 UDP-N-acetyl-alpha-D-glucosamine(2-) ⇌ Anteisoheptadecanoyllipoteichoic acid (n=24), linked, N-acetyl-D-glucosamine + 24 H+ + 24 UDP  (cytosol)
   Genes: ERR2221256.contigs.RAST.CDS.2327

20. isotetradecanoyl-lipoteichoic acid synthesis (n=24), linked, N-acetylglucosamine substituted, EC 2.7.8.-
   Isotetradecanoyllipoteichoic acid (n=24), linked, unsubstituted + 24 UDP-N-acetyl-alpha-D-glucosamine(2-) ⇌ 24 H+ + Isotetradecanoyllipoteichoic acid (n=24), linked, N-acetyl-D-glucosamine + 24 UDP  (cytosol)
   Genes: ERR2221256.contigs.RAST.CDS.2327

21. isopentadecanoyl-lipoteichoic acid synthesis (n=24), linked, N-acetylglucosamine substituted, EC 2.7.8.-
   Isopentadecanoyllipoteichoic acid (n=24), linked, unsubstituted + 24 UDP-N-acetyl-alpha-D-glucosamine(2-) ⇌ 24 H+ + Isopentadecanoyllipoteichoic acid (n=24), linked, N-acetyl-D-glucosamine + 24 UDP  (cytosol)
   Genes: ERR2221256.contigs.RAST.CDS.2327

22. isohexadecanoyl-lipoteichoic acid synthesis (n=24), linked, N-acetylglucosamine substituted, EC 2.7.8.-
   Isohexadecanoyllipoteichoic acid (n=24), linked, unsubstituted + 24 UDP-N-acetyl-alpha-D-glucosamine(2-) ⇌ 24 H+ + Isohexadecanoyllipoteichoic acid (n=24), linked, N-acetyl-D-glucosamine + 24 UDP  (cytosol)
   Genes: ERR2221256.contigs.RAST.CDS.2327

23. isoheptadecanoyl-lipoteichoic acid synthesis (n=24), linked, N-acetylglucosamine substituted, EC 2.7.8.-
   Isoheptadecanoyllipoteichoic acid (n=24), linked, unsubstituted + 24 UDP-N-acetyl-alpha-D-glucosamine(2-) ⇌ 24 H+ + Isoheptadecanoyllipoteichoic acid (n=24), linked, N-acetyl-D-glucosamine + 24 UDP  (cytosol)
   Genes: ERR2221256.contigs.RAST.CDS.2327

24. UDP-N-acetylenolpyruvoylglucosamine reductase, EC 1.1.1.158
   H+ + NADPH + UDP-N-acetyl-3-O-(1-carboxyvinyl)-D-glucosamine → NADP+ + UDP-N-acetylmuramate  (cytosol)
   Genes: ERR2221256.contigs.RAST.CDS.3454

25. UDP-N-acetylmuramoyl-L-alanine synthetase, EC 6.3.2.8
   L-alanine + ATP + UDP-N-acetylmuramate → ADP + H+ + phosphate + UDP-N-acetylmuramoyl-L-alanine  (cytosol)
   Genes: ERR2221256.contigs.RAST.CDS.568

26. UDP-N-acetylmuramoyl-L-alanyl-D-glutamate synthetase, EC 6.3.2.9
   ATP + D-Glutamate + UDP-N-acetylmuramoyl-L-alanine → ADP + H+ + phosphate + UDP-N-acetylmuramoyl-L-alanyl-D-glutamate  (cytosol)
   Genes: ERR2221256.contigs.RAST.CDS.565

27. UDP-N-acetylmuramoyl-L-alanyl-D-glutamyl-meso-2,6-diaminopimelate synthetase, EC 6.3.2.13
   meso-2,6-Diaminoheptanedioate + ATP + UDP-N-acetylmuramoyl-L-alanyl-D-glutamate → ADP + H+ + phosphate + UDP-N-acetylmuramoyl-L-alanyl-D-gamma-glutamyl-meso-2,6-diaminopimelate  (cytosol)
   Genes: ERR2221256.contigs.RAST.CDS.563

28. UDP-N-acetylmuramoyl-L-alanyl-D-glutamyl-meso-2,6-diaminopimeloyl-D-alanyl-D-alanine synthetase, EC 6.3.2.15
   D-Alanyl-D-alanine + ATP + UDP-N-acetylmuramoyl-L-alanyl-D-gamma-glutamyl-meso-2,6-diaminopimelate → ADP + H+ + phosphate + UDP-N-acetylmuramoyl-L-alanyl-D-glutamyl-meso-2,6-diaminopimeloyl-D-alanyl-D-alanine  (cytosol)

29. phospho-N-acetylmuramoyl-pentapeptide-transferase (meso-2,6-diaminopimelate), EC 2.7.8.13
   Undecaprenyl phosphate + UDP-N-acetylmuramoyl-L-alanyl-D-glutamyl-meso-2,6-diaminopimeloyl-D-alanyl-D-alanine → Undecaprenyl-diphospho-N-acetylmuramoyl-L-alanyl-D-glutamyl-meso-2,6-diaminopimeloyl-D-alanyl-D-alanine + UMP  (cytosol)
   Genes: ERR2221256.contigs.RAST.CDS.564

30. UDP-N-acetylglucosamine-N-acetylmuramyl-(pentapeptide)pyrophosphoryl-undecaprenol N-acetylglucosamine transferase, EC 2.4.1.227
   UDP-N-acetyl-alpha-D-glucosamine(2-) + Undecaprenyl-diphospho-N-acetylmuramoyl-L-alanyl-D-glutamyl-meso-2,6-diaminopimeloyl-D-alanyl-D-alanine → H+ + Undecaprenyl-diphospho-N-acetylmuramoyl-(N-acetylglucosamine)-L-ala-D-glu-meso-2,6-diaminopimeloyl-D-ala-D-ala + UDP  (cytosol)
   Genes: ERR2221256.contigs.RAST.CDS.567

31. glutamine synthetase (uaagmda), EC 6.3.1.2
   ATP + Ammonium + Undecaprenyl-diphospho-N-acetylmuramoyl-(N-acetylglucosamine)-L-ala-D-glu-meso-2,6-diaminopimeloyl-D-ala-D-ala → ADP + H+ + phosphate + Undecaprenyl-diphospho-N-acetylmuramoyl-(N-acetylglucosamine)-L-alanyl-D-glutaminyl-meso-2,6-diaminopimeloyl-D-alanyl-D-alanine  (cytosol)
   Genes: ERR2221256.contigs.RAST.CDS.1433

32. Peptidoglycan subunit synthesis
   Peptidoglycan polymer (n-1 subunits) + H+ + Undecaprenyl-diphospho-N-acetylmuramoyl-(N-acetylglucosamine)-L-ala-D-glu-meso-2,6-diaminopimeloyl-D-ala-D-ala → Peptidoglycan polymer (n subunits) + CO2 + Undecaprenyl diphosphate  (cytosol)

33. undecaprenyl-diphosphatase, EC 3.6.1.27
   H2O + Undecaprenyl diphosphate → H+ + phosphate + Undecaprenyl phosphate  (cytosol)
   Genes: ERR2221256.contigs.RAST.CDS.2705

34. UDP-N-acetylglucosamine:undecaprenylphosphate N-acetylglucosamine -1-phosphate transferase, EC 2.7.8.33
   UDP-N-acetyl-alpha-D-glucosamine(2-) + Undecaprenyl phosphate → UMP + Undecaprenyl diphospho N-acetyl-glucosamine  (cytosol)
   Genes: ERR2221256.contigs.RAST.CDS.2327

35. phospho-N-acetylmuramoyl-pentapeptide-transferase (gamma-glutamate), EC 2.7.8.13
   UDP-N-acetylmuramoyl-L-alanyl-gamma-D-glutamyl-L-lysyl-D-alanyl-D-alanine + Undecaprenyl phosphate → Undecaprenyl-diphospho-N-acetylmuramoyl-L-alanyl-gamma-D-glutamyl-L-lysyl-D-alanyl-D-alanine + UMP  (cytosol)
   Genes: ERR2221256.contigs.RAST.CDS.564

36. UDP-N-acetylglucosamine-N-acetylmuramyl-(pentapeptide)pyrophosphoryl-undecaprenol N-acetylglucosamine transferase, EC 2.4.1.227
   Undecaprenyl-diphospho-N-acetylmuramoyl-L-alanyl-gamma-D-glutamyl-L-lysyl-D-alanyl-D-alanine + UDP-N-acetyl-alpha-D-glucosamine(2-) → H+ + Undecaprenyl-diphospho-N-acetylmuramoyl-(N-acetylglucosamine)-L-alanyl-gamma-D-glutamyl-L-lysyl-D-alanyl-D-alanine + UDP  (cytosol)
   Genes: ERR2221256.contigs.RAST.CDS.567

37. glutamine synthetase (uaaGgla), EC 6.3.1.2
   ATP + Ammonium + Undecaprenyl-diphospho-N-acetylmuramoyl-(N-acetylglucosamine)-L-alanyl-gamma-D-glutamyl-L-lysyl-D-alanyl-D-alanine → ADP + H+ + phosphate + Undecaprenyl-diphospho-N-acetylmuramoyl-(N-acetylglucosamine)-L-alanyl-D-isoglutaminyl-L-lysyl-D-alanyl-D-alanine  (cytosol)
   Genes: ERR2221256.contigs.RAST.CDS.1433

38. Undecaprenyl diphosphate synthase, EC 2.5.1.31
   Farnesyl diphosphate + 8 Isopentenyl diphosphate → 8 Diphosphate + Undecaprenyl diphosphate  (cytosol)
   Genes: ERR2221256.contigs.RAST.CDS.3047 or ERR2221256.contigs.RAST.CDS.4032

Genes: ERR2221256.contigs.RAST.CDS.2327, ERR2221256.contigs.RAST.CDS.1433, ERR2221256.contigs.RAST.CDS.564, ERR2221256.contigs.RAST.CDS.1863, ERR2221256.contigs.RAST.CDS.4359, ERR2221256.contigs.RAST.CDS.2802, ERR2221256.contigs.RAST.CDS.4380, ERR2221256.contigs.RAST.CDS.563, ERR2221256.contigs.RAST.CDS.567, ERR2221256.contigs.RAST.CDS.565, ERR2221256.contigs.RAST.CDS.568, ERR2221256.contigs.RAST.CDS.3454, ERR2221256.contigs.RAST.CDS.2705, ERR2221256.contigs.RAST.CDS.3047, ERR2221256.contigs.RAST.CDS.4032